biomass (sysbiolux/ISB705MetabolicNetworkModeling): Transport, lysosomal
Organism: Homo sapiens
33 reactions and 24 genes.

1. N-Acetyl-Galactosamine Lysosomal Efflux
   N-Acetylgalactosamine [lysosome] => N-Acetylgalactosamine [cytosol]
   MetaNetX MNXR95244

2. N-Acetyl-Glucosamine Lysosomal Efflux
   N-Acetyl-D-glucosamine [lysosome] => N-Acetyl-D-glucosamine [cytosol]
   MetaNetX MNXR95252

3. Acgbgbside Hs Intracellular Transport
   Beta GalNAc globoside (homo sapiens) [cytosol] <=> Beta GalNAc globoside (homo sapiens) [lysosome]
   MetaNetX MNXR95254

4. N-Acetylneuraminate Transport into Lysososme
   Hydrogen Ion [cytosol] + N-Acetylneuraminic acid [cytosol] <=> Hydrogen Ion [lysosome] + N-Acetylneuraminic acid [lysosome]
   Genes: SLC17A5
   MetaNetX MNXR95291

5. Transport of Glucuronate into Lysososme
   Hydrogen Ion [cytosol] + D-Glucuronic acid [cytosol] <=> Hydrogen Ion [lysosome] + D-Glucuronic acid [lysosome]
   Genes: SLC17A5
   MetaNetX MNXR100234

6. "Transport of Iduronate, Lysososmal"
   Hydrogen Ion [cytosol] + Iduronic acid [cytosol] <=> Hydrogen Ion [lysosome] + Iduronic acid [lysosome]
   Genes: SLC17A5
   MetaNetX MNXR100806

7. Adenosine Faciliated Transport from Lysosome
   Adenosine [lysosome] <=> Adenosine [cytosol]
   Genes: SLC29A3
   MetaNetX MNXR95460

8. "V-Type ATPase, H+ Transporting, Lysosomal", EC 3.6.3.14
   H2O [cytosol] + ATP [cytosol] => ADP [cytosol] + Phosphate [cytosol] + Hydrogen Ion [lysosome]
   Genes: ((ATP6V0A4 and ATP6V0B and ATP6V0C and ATP6V0E1 and ATP6V0D2) or (ATP6V0A4 and ATP6V0B and ATP6V0C and ATP6V0E1 and ATP6V0D1) or (ATP6V0B and ATP6V0C and ATP6V0E1 and ATP6V0A1 and ATP6V0D2) or (ATP6V0B and ATP6V0C and ATP6V0E1 and ATP6V0A1 and ATP6V0D1) or (ATP6V0B and ATP6V0C and ATP6V0E1 and ATP6V0A4 and ATP6V0D2) or (ATP6V0B and ATP6V0C and ATP6V0E1 and TCIRG1 and ATP6V0D1) or (ATP6V0B and ATP6V0C and ATP6V0E1 and ATP6V0D2 and ATP6V0A4) or (ATP6V0B and ATP6V0C and ATP6V0E1 and ATP6V0D1 and ATP6V0A2) or (ATP6V0B and ATP6V0C and ATP6V0E1 and TCIRG1 and ATP6V0D2) or (ATP6V0B and ATP6V0C and ATP6V0E1 and ATP6V0A4 and ATP6V0D1) or (ATP6V0B and ATP6V0C and ATP6V0E1 and ATP6V0D2 and ATP6V0A2) or (ATP6V0B and ATP6V0C and ATP6V0E1 and ATP6V0D1 and ATP6V0A4) or (ATP6V0B and ATP6V0C and ATP6V0E1 and TCIRG1 and ATP6V0D2) or (ATP6V0B and ATP6V0C and ATP6V0E1 and TCIRG1 and ATP6V0D1)) and ((ATP6V1D and ATP6V1F and ATP6V1E1 and ATP6V1C2 and ATP6V1A and ATP6V1H and ATP6V1G1 and ATP6V1B2) or (ATP6V1D and ATP6V1F and ATP6V1G3 and ATP6V1C2 and ATP6V1B1 and ATP6V1E2 and ATP6V1H and ATP6V1A) or (ATP6V1D and ATP6V1H and ATP6V1F and ATP6V1G2 and ATP6V1E2 and ATP6V1A and ATP6V1B2 and ATP6V1C1) or (ATP6V1D and ATP6V1F and ATP6V1C2 and ATP6V1G2 and ATP6V1A and ATP6V1E2 and ATP6V1H and ATP6V1B2) or (ATP6V1D and ATP6V1F and ATP6V1G2 and ATP6V1H and ATP6V1E1 and ATP6V1C1 and ATP6V1A and ATP6V1B2) or (ATP6V1D and ATP6V1H and ATP6V1F and ATP6V1G2 and ATP6V1E1 and ATP6V1A and ATP6V1C1 and ATP6V1B2) or (ATP6V1D and ATP6V1H and ATP6V1F and ATP6V1G3 and ATP6V1E1 and ATP6V1B1 and ATP6V1A and ATP6V1C1) or (ATP6V1D and ATP6V1F and ATP6V1C2 and ATP6V1E2 and ATP6V1G3 and ATP6V1H and ATP6V1A and ATP6V1B2) or (ATP6V1D and ATP6V1F and ATP6V1G3 and ATP6V1E1 and ATP6V1B1 and ATP6V1A and ATP6V1H and ATP6V1C1) or (ATP6V1D and ATP6V1F and ATP6V1H and ATP6V1E1 and ATP6V1C2 and ATP6V1G2 and ATP6V1B1 and ATP6V1A) or (ATP6V1D and ATP6V1F and ATP6V1G2 and ATP6V1C1 and ATP6V1A and ATP6V1E2 and ATP6V1H and ATP6V1B2) or (ATP6V1D and ATP6V1H and ATP6V1F and ATP6V1A and ATP6V1E2 and ATP6V1G1 and ATP6V1C1 and ATP6V1B2) or (ATP6V1D and ATP6V1H and ATP6V1F and ATP6V1G2 and ATP6V1C2 and ATP6V1B1 and ATP6V1E2 and ATP6V1A) or (ATP6V1D and ATP6V1F and ATP6V1G2 and ATP6V1B1 and ATP6V1E1 and ATP6V1C1 and ATP6V1A and ATP6V1H) or (ATP6V1D and ATP6V1F and ATP6V1E2 and ATP6V1G3 and ATP6V1H and ATP6V1A and ATP6V1B2 and ATP6V1C1) or (ATP6V1D and ATP6V1H and ATP6V1F and ATP6V1G2 and ATP6V1E2 and ATP6V1C1 and ATP6V1A and ATP6V1B2) or (ATP6V1D and ATP6V1F and ATP6V1H and ATP6V1E1 and ATP6V1B1 and ATP6V1A and ATP6V1G3 and ATP6V1C1) or (ATP6V1D and ATP6V1H and ATP6V1F and ATP6V1G2 and ATP6V1E1 and ATP6V1C1 and ATP6V1B1 and ATP6V1A) or (ATP6V1D and ATP6V1F and ATP6V1E1 and ATP6V1A and ATP6V1H and ATP6V1G3 and ATP6V1C1 and ATP6V1B2) or (ATP6V1D and ATP6V1H and ATP6V1F and ATP6V1G2 and ATP6V1B1 and ATP6V1E2 and ATP6V1C1 and ATP6V1A) or (ATP6V1D and ATP6V1F and ATP6V1G2 and ATP6V1E2 and ATP6V1H and ATP6V1A and ATP6V1B2 and ATP6V1C1) or (ATP6V1D and ATP6V1H and ATP6V1F and ATP6V1B1 and ATP6V1A and ATP6V1E2 and ATP6V1G1 and ATP6V1C1) or (ATP6V1D and ATP6V1H and ATP6V1F and ATP6V1G2 and ATP6V1B1 and ATP6V1E2 and ATP6V1C1 and ATP6V1A) or (ATP6V1D and ATP6V1F and ATP6V1G3 and ATP6V1C2 and ATP6V1B1 and ATP6V1A and ATP6V1E2 and ATP6V1H) or (ATP6V1D and ATP6V1F and ATP6V1C2 and ATP6V1B1 and ATP6V1E2 and ATP6V1G3 and ATP6V1H and ATP6V1A) or (ATP6V1D and ATP6V1F and ATP6V1G2 and ATP6V1B1 and ATP6V1H and ATP6V1E1 and ATP6V1A and ATP6V1C1) or (ATP6V1D and ATP6V1H and ATP6V1F and ATP6V1G3 and ATP6V1E1 and ATP6V1C1 and ATP6V1A and ATP6V1B2) or (ATP6V1D and ATP6V1H and ATP6V1F and ATP6V1G3 and ATP6V1E2 and ATP6V1A and ATP6V1B2 and ATP6V1C1) or (ATP6V1D and ATP6V1F and ATP6V1G3 and ATP6V1E1 and ATP6V1A and ATP6V1H and ATP6V1C1 and ATP6V1B2) or (ATP6V1D and ATP6V1H and ATP6V1F and ATP6V1B1 and ATP6V1E2 and ATP6V1G3 and ATP6V1C1 and ATP6V1A) or (ATP6V1D and ATP6V1F and ATP6V1E2 and ATP6V1G3 and ATP6V1H and ATP6V1C1 and ATP6V1A and ATP6V1B2) or (ATP6V1D and ATP6V1F and ATP6V1C2 and ATP6V1G2 and ATP6V1B1 and ATP6V1E2 and ATP6V1H and ATP6V1A) or (ATP6V1D and ATP6V1H and ATP6V1F and ATP6V1G3 and ATP6V1E1 and ATP6V1C2 and ATP6V1A and ATP6V1B2) or (ATP6V1D and ATP6V1H and ATP6V1F and ATP6V1C2 and ATP6V1A and ATP6V1E2 and ATP6V1G1 and ATP6V1B2) or (ATP6V1D and ATP6V1F and ATP6V1C1 and ATP6V1G2 and ATP6V1A and ATP6V1E2 and ATP6V1H and ATP6V1B2) or (ATP6V1D and ATP6V1F and ATP6V1G3 and ATP6V1B1 and ATP6V1E2 and ATP6V1H and ATP6V1C1 and ATP6V1A) or (ATP6V1D and ATP6V1H and ATP6V1F and ATP6V1E1 and ATP6V1G2 and ATP6V1B1 and ATP6V1A and ATP6V1C1) or (ATP6V1D and ATP6V1F and ATP6V1H and ATP6V1G3 and ATP6V1E1 and ATP6V1C2 and ATP6V1A and ATP6V1B2) or (ATP6V1D and ATP6V1H and ATP6V1F and ATP6V1E1 and ATP6V1C1 and ATP6V1A and ATP6V1G3 and ATP6V1B2) or (ATP6V1D and ATP6V1H and ATP6V1F and ATP6V1G2 and ATP6V1E2 and ATP6V1C1 and ATP6V1A and ATP6V1B2) or (ATP6V1D and ATP6V1F and ATP6V1G2 and ATP6V1H and ATP6V1E1 and ATP6V1A and ATP6V1B2 and ATP6V1C1) or (ATP6V1D and ATP6V1F and ATP6V1G2 and ATP6V1E1 and ATP6V1C1 and ATP6V1A and ATP6V1H and ATP6V1B2) or (ATP6V1D and ATP6V1F and ATP6V1G2 and ATP6V1E2 and ATP6V1H and ATP6V1A and ATP6V1B2 and ATP6V1C1) or (ATP6V1D and ATP6V1F and ATP6V1G3 and ATP6V1E1 and ATP6V1C1 and ATP6V1A and ATP6V1H and ATP6V1B2) or (ATP6V1D and ATP6V1F and ATP6V1G3 and ATP6V1E2 and ATP6V1H and ATP6V1C1 and ATP6V1A and ATP6V1B2) or (ATP6V1D and ATP6V1F and ATP6V1E1 and ATP6V1C1 and ATP6V1A and ATP6V1H and ATP6V1G1 and ATP6V1B2) or (ATP6V1D and ATP6V1F and ATP6V1G2 and ATP6V1B1 and ATP6V1H and ATP6V1E1 and ATP6V1C1 and ATP6V1A) or (ATP6V1D and ATP6V1F and ATP6V1E1 and ATP6V1C2 and ATP6V1A and ATP6V1H and ATP6V1G3 and ATP6V1B2) or (ATP6V1D and ATP6V1H and ATP6V1F and ATP6V1E1 and ATP6V1C2 and ATP6V1A and ATP6V1G1 and ATP6V1B2) or (ATP6V1D and ATP6V1F and ATP6V1G3 and ATP6V1B1 and ATP6V1E2 and ATP6V1H and ATP6V1A and ATP6V1C1) or (ATP6V1D and ATP6V1F and ATP6V1H and ATP6V1G3 and ATP6V1E1 and ATP6V1B1 and ATP6V1A and ATP6V1C1) or (ATP6V1D and ATP6V1F and ATP6V1H and ATP6V1E1 and ATP6V1A and ATP6V1G3 and ATP6V1C1 and ATP6V1B2) or (ATP6V1D and ATP6V1F and ATP6V1A and ATP6V1E2 and ATP6V1H and ATP6V1G1 and ATP6V1C1 and ATP6V1B2) or (ATP6V1D and ATP6V1F and ATP6V1G2 and ATP6V1B1 and ATP6V1E2 and ATP6V1H and ATP6V1C1 and ATP6V1A) or (ATP6V1D and ATP6V1F and ATP6V1H and ATP6V1G3 and ATP6V1E1 and ATP6V1C1 and ATP6V1B1 and ATP6V1A) or (ATP6V1D and ATP6V1H and ATP6V1F and ATP6V1E1 and ATP6V1C2 and ATP6V1G2 and ATP6V1A and ATP6V1B2) or (ATP6V1D and ATP6V1F and ATP6V1G2 and ATP6V1B1 and ATP6V1H and ATP6V1E1 and ATP6V1A and ATP6V1C1) or (ATP6V1D and ATP6V1F and ATP6V1C2 and ATP6V1A and ATP6V1E2 and ATP6V1H and ATP6V1G1 and ATP6V1B2) or (ATP6V1D and ATP6V1H and ATP6V1F and ATP6V1E1 and ATP6V1C1 and ATP6V1A and ATP6V1G1 and ATP6V1B2) or (ATP6V1D and ATP6V1H and ATP6V1F and ATP6V1B1 and ATP6V1G3 and ATP6V1E1 and ATP6V1C1 and ATP6V1A) or (ATP6V1D and ATP6V1H and ATP6V1F and ATP6V1C1 and ATP6V1B1 and ATP6V1A and ATP6V1E2 and ATP6V1G1) or (ATP6V1D and ATP6V1F and ATP6V1E1 and ATP6V1C2 and ATP6V1B1 and ATP6V1A and ATP6V1H and ATP6V1G3) or (ATP6V1D and ATP6V1H and ATP6V1F and ATP6V1G2 and ATP6V1B1 and ATP6V1E2 and ATP6V1A and ATP6V1C1) or (ATP6V1D and ATP6V1H and ATP6V1F and ATP6V1C2 and ATP6V1B1 and ATP6V1A and ATP6V1E2 and ATP6V1G1) or (ATP6V1D and ATP6V1F and ATP6V1H and ATP6V1E1 and ATP6V1C2 and ATP6V1A and ATP6V1G3 and ATP6V1B2) or (ATP6V1D and ATP6V1F and ATP6V1C2 and ATP6V1A and ATP6V1E2 and ATP6V1H and ATP6V1G3 and ATP6V1B2) or (ATP6V1D and ATP6V1F and ATP6V1G2 and ATP6V1H and ATP6V1E1 and ATP6V1A and ATP6V1B2 and ATP6V1C1) or (ATP6V1D and ATP6V1F and ATP6V1G2 and ATP6V1H and ATP6V1E1 and ATP6V1C2 and ATP6V1A and ATP6V1B2) or (ATP6V1D and ATP6V1F and ATP6V1G3 and ATP6V1C2 and ATP6V1A and ATP6V1E2 and ATP6V1H and ATP6V1B2) or (ATP6V1D and ATP6V1F and ATP6V1E1 and ATP6V1C1 and ATP6V1A and ATP6V1H and ATP6V1G3 and ATP6V1B2) or (ATP6V1D and ATP6V1H and ATP6V1F and ATP6V1G3 and ATP6V1B1 and ATP6V1E2 and ATP6V1C1 and ATP6V1A) or (ATP6V1D and ATP6V1F and ATP6V1H and ATP6V1C2 and ATP6V1B1 and ATP6V1A and ATP6V1E2 and ATP6V1G1) or (ATP6V1D and ATP6V1H and ATP6V1F and ATP6V1E2 and ATP6V1G3 and ATP6V1A and ATP6V1B2 and ATP6V1C1) or (ATP6V1D and ATP6V1H and ATP6V1F and ATP6V1C2 and ATP6V1E2 and ATP6V1G3 and ATP6V1A and ATP6V1B2) or (ATP6V1D and ATP6V1F and ATP6V1B1 and ATP6V1G1 and ATP6V1H and ATP6V1E1 and ATP6V1C1 and ATP6V1A) or (ATP6V1D and ATP6V1H and ATP6V1F and ATP6V1E1 and ATP6V1C1 and ATP6V1B1 and ATP6V1A and ATP6V1G1) or (ATP6V1D and ATP6V1F and ATP6V1G2 and ATP6V1B1 and ATP6V1A and ATP6V1E2 and ATP6V1H and ATP6V1C1) or (ATP6V1D and ATP6V1F and ATP6V1H and ATP6V1G3 and ATP6V1E1 and ATP6V1C2 and ATP6V1B1 and ATP6V1A) or (ATP6V1D and ATP6V1F and ATP6V1B1 and ATP6V1G1 and ATP6V1H and ATP6V1E1 and ATP6V1A and ATP6V1C1) or (ATP6V1D and ATP6V1F and ATP6V1G1 and ATP6V1H and ATP6V1E1 and ATP6V1A and ATP6V1B2 and ATP6V1C1) or (ATP6V1D and ATP6V1F and ATP6V1E1 and ATP6V1C2 and ATP6V1B1 and ATP6V1A and ATP6V1H and ATP6V1G1) or (ATP6V1D and ATP6V1H and ATP6V1F and ATP6V1G2 and ATP6V1C2 and ATP6V1E2 and ATP6V1A and ATP6V1B2) or (ATP6V1D and ATP6V1F and ATP6V1E1 and ATP6V1C2 and ATP6V1G2 and ATP6V1B1 and ATP6V1A and ATP6V1H) or (ATP6V1D and ATP6V1F and ATP6V1B1 and ATP6V1E2 and ATP6V1G3 and ATP6V1H and ATP6V1A and ATP6V1C1) or (ATP6V1D and ATP6V1F and ATP6V1B1 and ATP6V1G3 and ATP6V1E1 and ATP6V1C1 and ATP6V1A and ATP6V1H) or (ATP6V1D and ATP6V1H and ATP6V1F and ATP6V1G3 and ATP6V1C2 and ATP6V1B1 and ATP6V1E2 and ATP6V1A) or (ATP6V1D and ATP6V1H and ATP6V1F and ATP6V1E1 and ATP6V1B1 and ATP6V1A and ATP6V1G3 and ATP6V1C1) or (ATP6V1D and ATP6V1H and ATP6V1F and ATP6V1G3 and ATP6V1E2 and ATP6V1C1 and ATP6V1A and ATP6V1B2) or (ATP6V1D and ATP6V1F and ATP6V1E1 and ATP6V1B1 and ATP6V1A and ATP6V1H and ATP6V1G1 and ATP6V1C1) or (ATP6V1D and ATP6V1F and ATP6V1G2 and ATP6V1C2 and ATP6V1B1 and ATP6V1E2 and ATP6V1H and ATP6V1A) or (ATP6V1D and ATP6V1F and ATP6V1H and ATP6V1E1 and ATP6V1C1 and ATP6V1A and ATP6V1G3 and ATP6V1B2) or (ATP6V1D and ATP6V1F and ATP6V1C2 and ATP6V1G2 and ATP6V1E2 and ATP6V1H and ATP6V1A and ATP6V1B2) or (ATP6V1D and ATP6V1F and ATP6V1G2 and ATP6V1B1 and ATP6V1E2 and ATP6V1H and ATP6V1A and ATP6V1C1) or (ATP6V1D and ATP6V1H and ATP6V1F and ATP6V1E1 and ATP6V1A and ATP6V1G1 and ATP6V1C1 and ATP6V1B2) or (ATP6V1D and ATP6V1F and ATP6V1G2 and ATP6V1B1 and ATP6V1A and ATP6V1E2 and ATP6V1H and ATP6V1C1) or (ATP6V1D and ATP6V1F and ATP6V1G2 and ATP6V1B1 and ATP6V1H and ATP6V1E1 and ATP6V1C1 and ATP6V1A) or (ATP6V1D and ATP6V1H and ATP6V1F and ATP6V1G2 and ATP6V1E1 and ATP6V1C1 and ATP6V1A and ATP6V1B2) or (ATP6V1D and ATP6V1F and ATP6V1G2 and ATP6V1H and ATP6V1E1 and ATP6V1C1 and ATP6V1A and ATP6V1B2) or (ATP6V1D and ATP6V1F and ATP6V1G3 and ATP6V1C1 and ATP6V1A and ATP6V1E2 and ATP6V1H and ATP6V1B2) or (ATP6V1D and ATP6V1H and ATP6V1F and ATP6V1G3 and ATP6V1E1 and ATP6V1A and ATP6V1C1 and ATP6V1B2) or (ATP6V1D and ATP6V1F and ATP6V1G2 and ATP6V1C2 and ATP6V1A and ATP6V1E2 and ATP6V1H and ATP6V1B2) or (ATP6V1D and ATP6V1F and ATP6V1G3 and ATP6V1E2 and ATP6V1H and ATP6V1A and ATP6V1B2 and ATP6V1C1) or (ATP6V1D and ATP6V1F and ATP6V1G2 and ATP6V1E1 and ATP6V1A and ATP6V1H and ATP6V1B2 and ATP6V1C1) or (ATP6V1D and ATP6V1F and ATP6V1G2 and ATP6V1B1 and ATP6V1E1 and ATP6V1A and ATP6V1H and ATP6V1C1) or (ATP6V1D and ATP6V1F and ATP6V1H and ATP6V1C2 and ATP6V1A and ATP6V1E2 and ATP6V1G1 and ATP6V1B2) or (ATP6V1D and ATP6V1F and ATP6V1G3 and ATP6V1C1 and ATP6V1B1 and ATP6V1A and ATP6V1E2 and ATP6V1H) or (ATP6V1D and ATP6V1H and ATP6V1F and ATP6V1G2 and ATP6V1B1 and ATP6V1E2 and ATP6V1A and ATP6V1C1) or (ATP6V1D and ATP6V1F and ATP6V1G3 and ATP6V1A and ATP6V1E2 and ATP6V1H and ATP6V1C1 and ATP6V1B2) or (ATP6V1D and ATP6V1F and ATP6V1G3 and ATP6V1E1 and ATP6V1C1 and ATP6V1B1 and ATP6V1A and ATP6V1H) or (ATP6V1D and ATP6V1H and ATP6V1F and ATP6V1G3 and ATP6V1E1 and ATP6V1C2 and ATP6V1B1 and ATP6V1A) or (ATP6V1D and ATP6V1F and ATP6V1H and ATP6V1G3 and ATP6V1E1 and ATP6V1A and ATP6V1C1 and ATP6V1B2) or (ATP6V1D and ATP6V1H and ATP6V1F and ATP6V1G2 and ATP6V1E2 and ATP6V1A and ATP6V1B2 and ATP6V1C1) or (ATP6V1D and ATP6V1F and ATP6V1H and ATP6V1B1 and ATP6V1A and ATP6V1E2 and ATP6V1G1 and ATP6V1C1) or (ATP6V1D and ATP6V1F and ATP6V1H and ATP6V1G3 and ATP6V1E1 and ATP6V1C1 and ATP6V1A and ATP6V1B2) or (ATP6V1D and ATP6V1F and ATP6V1E1 and ATP6V1C2 and ATP6V1G2 and ATP6V1A and ATP6V1H and ATP6V1B2) or (ATP6V1D and ATP6V1F and ATP6V1C1 and ATP6V1G2 and ATP6V1B1 and ATP6V1A and ATP6V1E2 and ATP6V1H) or (ATP6V1D and ATP6V1H and ATP6V1F and ATP6V1G3 and ATP6V1C2 and ATP6V1E2 and ATP6V1A and ATP6V1B2) or (ATP6V1D and ATP6V1F and ATP6V1H and ATP6V1E1 and ATP6V1C2 and ATP6V1B1 and ATP6V1A and ATP6V1G3) or (ATP6V1D and ATP6V1H and ATP6V1F and ATP6V1E1 and ATP6V1C2 and ATP6V1B1 and ATP6V1A and ATP6V1G1) or (ATP6V1D and ATP6V1F and ATP6V1C1 and ATP6V1A and ATP6V1E2 and ATP6V1H and ATP6V1G3 and ATP6V1B2) or (ATP6V1D and ATP6V1F and ATP6V1E1 and ATP6V1A and ATP6V1H and ATP6V1G1 and ATP6V1C1 and ATP6V1B2) or (ATP6V1D and ATP6V1H and ATP6V1F and ATP6V1G2 and ATP6V1E1 and ATP6V1B1 and ATP6V1A and ATP6V1C1) or (ATP6V1D and ATP6V1F and ATP6V1G2 and ATP6V1H and ATP6V1E1 and ATP6V1C2 and ATP6V1B1 and ATP6V1A) or (ATP6V1D and ATP6V1F and ATP6V1C1 and ATP6V1A and ATP6V1E2 and ATP6V1H and ATP6V1G1 and ATP6V1B2) or (ATP6V1D and ATP6V1F and ATP6V1B1 and ATP6V1A and ATP6V1E2 and ATP6V1H and ATP6V1G1 and ATP6V1C1) or (ATP6V1D and ATP6V1F and ATP6V1G2 and ATP6V1E2 and ATP6V1H and ATP6V1C1 and ATP6V1A and ATP6V1B2) or (ATP6V1D and ATP6V1H and ATP6V1F and ATP6V1E1 and ATP6V1C2 and ATP6V1G2 and ATP6V1B1 and ATP6V1A) or (ATP6V1D and ATP6V1H and ATP6V1F and ATP6V1E2 and ATP6V1G3 and ATP6V1C1 and ATP6V1A and ATP6V1B2) or (ATP6V1D and ATP6V1F and ATP6V1E1 and ATP6V1B1 and ATP6V1A and ATP6V1H and ATP6V1G3 and ATP6V1C1) or (ATP6V1D and ATP6V1H and ATP6V1F and ATP6V1C1 and ATP6V1A and ATP6V1E2 and ATP6V1G1 and ATP6V1B2) or (ATP6V1D and ATP6V1F and ATP6V1G2 and ATP6V1E1 and ATP6V1C1 and ATP6V1A and ATP6V1H and ATP6V1B2) or (ATP6V1D and ATP6V1F and ATP6V1G1 and ATP6V1H and ATP6V1E1 and ATP6V1C1 and ATP6V1A and ATP6V1B2) or (ATP6V1D and ATP6V1H and ATP6V1F and ATP6V1E1 and ATP6V1C1 and ATP6V1G2 and ATP6V1B1 and ATP6V1A) or (ATP6V1D and ATP6V1F and ATP6V1G3 and ATP6V1B1 and ATP6V1A and ATP6V1E2 and ATP6V1H and ATP6V1C1) or (ATP6V1D and ATP6V1F and ATP6V1G3 and ATP6V1E1 and ATP6V1C2 and ATP6V1A and ATP6V1H and ATP6V1B2) or (ATP6V1D and ATP6V1F and ATP6V1G2 and ATP6V1A and ATP6V1E2 and ATP6V1H and ATP6V1C1 and ATP6V1B2) or (ATP6V1D and ATP6V1F and ATP6V1G2 and ATP6V1C2 and ATP6V1E2 and ATP6V1H and ATP6V1A and ATP6V1B2) or (ATP6V1D and ATP6V1F and ATP6V1H and ATP6V1C1 and ATP6V1B1 and ATP6V1A and ATP6V1E2 and ATP6V1G1) or (ATP6V1D and ATP6V1H and ATP6V1F and ATP6V1E1 and ATP6V1C2 and ATP6V1A and ATP6V1G3 and ATP6V1B2) or (ATP6V1D and ATP6V1H and ATP6V1F and ATP6V1C2 and ATP6V1G2 and ATP6V1B1 and ATP6V1E2 and ATP6V1A) or (ATP6V1D and ATP6V1F and ATP6V1G2 and ATP6V1E1 and ATP6V1A and ATP6V1H and ATP6V1B2 and ATP6V1C1) or (ATP6V1D and ATP6V1F and ATP6V1G2 and ATP6V1C2 and ATP6V1B1 and ATP6V1A and ATP6V1E2 and ATP6V1H) or (ATP6V1D and ATP6V1F and ATP6V1H and ATP6V1E1 and ATP6V1C2 and ATP6V1A and ATP6V1G1 and ATP6V1B2) or (ATP6V1D and ATP6V1F and ATP6V1C2 and ATP6V1G2 and ATP6V1B1 and ATP6V1A and ATP6V1E2 and ATP6V1H) or (ATP6V1D and ATP6V1H and ATP6V1F and ATP6V1C2 and ATP6V1G2 and ATP6V1E2 and ATP6V1A and ATP6V1B2) or (ATP6V1D and ATP6V1F and ATP6V1B1 and ATP6V1E2 and ATP6V1G3 and ATP6V1H and ATP6V1C1 and ATP6V1A) or (ATP6V1D and ATP6V1F and ATP6V1H and ATP6V1E1 and ATP6V1C2 and ATP6V1G2 and ATP6V1A and ATP6V1B2) or (ATP6V1D and ATP6V1F and ATP6V1G2 and ATP6V1E1 and ATP6V1C2 and ATP6V1B1 and ATP6V1A and ATP6V1H) or (ATP6V1D and ATP6V1H and ATP6V1F and ATP6V1E1 and ATP6V1C1 and ATP6V1G2 and ATP6V1A and ATP6V1B2) or (ATP6V1D and ATP6V1F and ATP6V1H and ATP6V1A and ATP6V1E2 and ATP6V1G1 and ATP6V1C1 and ATP6V1B2) or (ATP6V1D and ATP6V1F and ATP6V1G2 and ATP6V1E2 and ATP6V1H and ATP6V1C1 and ATP6V1A and ATP6V1B2) or (ATP6V1D and ATP6V1F and ATP6V1G2 and ATP6V1B1 and ATP6V1E2 and ATP6V1H and ATP6V1A and ATP6V1C1) or (ATP6V1D and ATP6V1F and ATP6V1G2 and ATP6V1B1 and ATP6V1E2 and ATP6V1H and ATP6V1C1 and ATP6V1A) or (ATP6V1D and ATP6V1F and ATP6V1C1 and ATP6V1B1 and ATP6V1A and ATP6V1E2 and ATP6V1H and ATP6V1G3) or (ATP6V1D and ATP6V1F and ATP6V1G2 and ATP6V1E1 and ATP6V1C2 and ATP6V1A and ATP6V1H and ATP6V1B2) or (ATP6V1D and ATP6V1F and ATP6V1H and ATP6V1C1 and ATP6V1A and ATP6V1E2 and ATP6V1G1 and ATP6V1B2) or (ATP6V1D and ATP6V1F and ATP6V1G3 and ATP6V1C2 and ATP6V1E2 and ATP6V1H and ATP6V1A and ATP6V1B2) or (ATP6V1D and ATP6V1F and ATP6V1C1 and ATP6V1B1 and ATP6V1A and ATP6V1E2 and ATP6V1H and ATP6V1G1) or (ATP6V1D and ATP6V1F and ATP6V1E1 and ATP6V1C1 and ATP6V1B1 and ATP6V1A and ATP6V1H and ATP6V1G1) or (ATP6V1D and ATP6V1H and ATP6V1F and ATP6V1G2 and ATP6V1E1 and ATP6V1C2 and ATP6V1B1 and ATP6V1A) or (ATP6V1D and ATP6V1F and ATP6V1C2 and ATP6V1B1 and ATP6V1A and ATP6V1E2 and ATP6V1H and ATP6V1G1) or (ATP6V1D and ATP6V1F and ATP6V1G3 and ATP6V1E1 and ATP6V1C2 and ATP6V1B1 and ATP6V1A and ATP6V1H) or (ATP6V1D and ATP6V1F and ATP6V1G2 and ATP6V1B1 and ATP6V1E1 and ATP6V1A and ATP6V1H and ATP6V1C1) or (ATP6V1D and ATP6V1H and ATP6V1F and ATP6V1E1 and ATP6V1G2 and ATP6V1A and ATP6V1C1 and ATP6V1B2) or (ATP6V1D and ATP6V1H and ATP6V1F and ATP6V1B1 and ATP6V1E2 and ATP6V1G3 and ATP6V1A and ATP6V1C1) or (ATP6V1D and ATP6V1F and ATP6V1G2 and ATP6V1A and ATP6V1E2 and ATP6V1H and ATP6V1C1 and ATP6V1B2) or (ATP6V1D and ATP6V1H and ATP6V1F and ATP6V1C2 and ATP6V1B1 and ATP6V1E2 and ATP6V1G3 and ATP6V1A) or (ATP6V1D and ATP6V1H and ATP6V1F and ATP6V1G3 and ATP6V1B1 and ATP6V1E2 and ATP6V1A and ATP6V1C1) or (ATP6V1D and ATP6V1F and ATP6V1A and ATP6V1E2 and ATP6V1H and ATP6V1G3 and ATP6V1C1 and ATP6V1B2) or (ATP6V1D and ATP6V1F and ATP6V1G2 and ATP6V1C1 and ATP6V1B1 and ATP6V1A and ATP6V1E2 and ATP6V1H) or (ATP6V1D and ATP6V1H and ATP6V1F and ATP6V1E1 and ATP6V1C2 and ATP6V1B1 and ATP6V1A and ATP6V1G3) or (ATP6V1D and ATP6V1H and ATP6V1F and ATP6V1E1 and ATP6V1B1 and ATP6V1A and ATP6V1G1 and ATP6V1C1) or (ATP6V1D and ATP6V1H and ATP6V1F and ATP6V1E1 and ATP6V1A and ATP6V1G3 and ATP6V1C1 and ATP6V1B2) or (ATP6V1D and ATP6V1F and ATP6V1H and ATP6V1E1 and ATP6V1C2 and ATP6V1B1 and ATP6V1A and ATP6V1G1) or (ATP6V1D and ATP6V1F and ATP6V1B1 and ATP6V1A and ATP6V1E2 and ATP6V1H and ATP6V1G3 and ATP6V1C1) or (ATP6V1D and ATP6V1F and ATP6V1C2 and ATP6V1B1 and ATP6V1A and ATP6V1E2 and ATP6V1H and ATP6V1G3) or (ATP6V1D and ATP6V1H and ATP6V1F and ATP6V1G3 and ATP6V1E1 and ATP6V1C1 and ATP6V1B1 and ATP6V1A) or (ATP6V1D and ATP6V1F and ATP6V1G2 and ATP6V1B1 and ATP6V1E1 and ATP6V1C1 and ATP6V1A and ATP6V1H) or (ATP6V1D and ATP6V1H and ATP6V1F and ATP6V1G2 and ATP6V1E1 and ATP6V1C2 and ATP6V1A and ATP6V1B2) or (ATP6V1D and ATP6V1F and ATP6V1B1 and ATP6V1G3 and ATP6V1H and ATP6V1E1 and ATP6V1C1 and ATP6V1A))

9. "Transport of Coenzyme A (Diffusion), Lysosomal"
   CoA [cytosol] <=> CoA [lysosome]
   MetaNetX MNXR96815

10. "Chondroitin Sulfate A Transport, Extracellular to Lysosome"
   Chondroitin Sulfate A (GalNac4S-Glca) Proteoglycan [extracellular space] => Chondroitin Sulfate A (GalNac4S-Glca) Proteoglycan [lysosome]
   MetaNetX MNXR96930

11. "Chondroitin Sulfate B Transport, Extracellular to Lysosome"
   Chondroitin Sulfate B / Dermatan Sulfate (Idoa2S-GalNac4S) Proteoglycan [extracellular space] => Chondroitin Sulfate B / Dermatan Sulfate (Idoa2S-GalNac4S) Proteoglycan [lysosome]
   MetaNetX MNXR96931

12. "Chondroitin Sulfate E Transport, Extracellular to Lysosome"
   "Chondroitin Sulfate E (GalNac4,6Dis-Glca) Proteoglycan" [extracellular space] => "Chondroitin Sulfate E (GalNac4,6Dis-Glca) Proteoglycan" [lysosome]
   MetaNetX MNXR96934

13. "Transport of Dephospho Coenzyme A via Diffusion, Lysosomal"
   Dephospho-CoA [lysosome] <=> Dephospho-CoA [cytosol]
   MetaNetX MNXR97764

14. Transport of Galactosyl Glucosyl Ceramide
   Galactosyl Glucosyl Ceramide [cytosol] <=> Galactosyl Glucosyl Ceramide [lysosome]
   MetaNetX MNXR99974

15. Galactose Efflux from Lysosome
   D-Galactose [lysosome] => D-Galactose [cytosol]
   MetaNetX MNXR100025

16. Globoside Intracellular Transport
   Tetrahexosylceramide (d18:1/12:0) [cytosol] <=> Tetrahexosylceramide (d18:1/12:0) [lysosome]
   MetaNetX MNXR100058

17. Glucose Efflux from Lysosome
   D-Glucose [lysosome] => D-Glucose [cytosol]
   MetaNetX MNXR100188

18. "H2O Transport, Lysosomal"
   H2O [cytosol] <=> H2O [lysosome]
   MetaNetX MNXR98641

19. "Hyaluronan Transport, Extracellular to Lysosome", EC 3.2.1.35
   Hyaluronic acid [extracellular space] => Hyaluronic acid [lysosome]
   MetaNetX MNXR100564

20. "Heparan Sulfate Transport, Extracellular to Lysosome"
   Heparan Sulfate Proteoglycan [extracellular space] => Heparan Sulfate Proteoglycan [lysosome]
   MetaNetX MNXR100739

21. "Keratan Sulfate Ii (Core 2) Transport, Extracellular to Lysosome"
   Keratan Sulfate Ii (Core 2-Linked) [extracellular space] => Keratan Sulfate Ii (Core 2-Linked) [lysosome]
   MetaNetX MNXR100943

22. Fatty Acid Intracellular Transport
   R Total [cytosol] <=> R Total [lysosome]
   MetaNetX MNXR104110

23. Transport of Sulfatide Galactocerebroside
   Sulfatide Galactocerebroside [cytosol] <=> Sulfatide Galactocerebroside [lysosome]
   MetaNetX MNXR104359

24. "Sulfate Transport, Lysosomal"
   Sulfate [lysosome] <=> Sulfate [cytosol]
   MetaNetX MNXR104469

25. Sphingosine Intracellular Transport
   Sphingosine [cytosol] <=> Sphingosine [lysosome]
   MetaNetX MNXR104484

26. Sphingomyelin Intracellular Transport
   Sphingomyelin [cytosol] <=> Sphingomyelin [lysosome]
   MetaNetX MNXR104488

27. UDPacgal Intracellular Transport
   Uridine diphosphate-N-acetylgalactosamine [cytosol] <=> Uridine diphosphate-N-acetylgalactosamine [lysosome]
   MetaNetX MNXR105046

28. UDP Intracellular Transport
   Uridine 5'-diphosphate [cytosol] <=> Uridine 5'-diphosphate [lysosome]
   MetaNetX MNXR105076

29. Xylose Efflux from Lysosome
   D-Xylose [lysosome] => D-Xylose [cytosol]
   MetaNetX MNXR105270

30. Facilitated Diffusion
   Phosphate [lysosome] => Phosphate [cytosol]
   MetaNetX MNXR102871

31. HMR 7198, EC 2.4.1.186
   Protein-Linked Serine Residue (Glycosaminoglycan Attachment Site) [lysosome] <=> Protein-Linked Serine Residue (Glycosaminoglycan Attachment Site) [endoplasmic reticulum]

32. HMR 7711
   AMP [cytosol] <=> AMP [lysosome]

33. Mannose Efflux from Lysosome
   D-Mannose [lysosome] => D-Mannose [cytosol]
   MetaNetX MNXR101402